One subsystem of KBase model GCF_000016065.1, a genome-scale metabolic model of Shewanella loihica PV-4: 15 reactions and 15 genes.
The model file names no subsystems; reactions are grouped by the subsystem or pathway that their identifiers have in BiGG, VMH, KEGG or MetaCyc, so a group may be only a fragment of its pathway.

reaction | equation | compartment | EC | gene rule | PMID
5-Amino-2-oxopentanoate:2-oxoglutarate aminotransferase | 2-Oxoglutarate + L-histidinol-phosphate <=> L-Glutamate + imidazole acetol-phosphate | cytosol | 2.6.1.9 | SHEW_RS11400 | -
N-Formimino-L-glutamate formiminohydrolase | L-Glutamate + Formamide => H2O + N-Formimino-L-glutamate | cytosol | 3.5.3.8 | SHEW_RS17445 | -
1-(5-phospho-D-ribosyl)-ATP:diphosphate phospho-alpha-D-ribosyl-transferase | ATP + PRPP => PPi + H+ + Phosphoribosyl-ATP | cytosol | 2.4.2.17 | SHEW_RS11390 | -
Phosphoribosyl-ATP pyrophosphohydrolase | H2O + Phosphoribosyl-ATP => PPi + 2 H+ + Phosphoribosyl-AMP | cytosol | 3.6.1.31 | SHEW_RS11425 | -
1-(5-phospho-D-ribosyl)-AMP 1,6-hydrolase | H2O + Phosphoribosyl-AMP <=> phosphoribosylformiminoaicar-phosphate | cytosol | 3.5.4.19 | SHEW_RS11425 | -
N-(5'-Phospho-D-ribosylformimino)-5-amino-1- (5''-phospho-D-ribosyl)-4-imidazolecarboxamide ketol-isomerase | H+ + phosphoribosylformiminoaicar-phosphate <=> phosphoribulosylformimino-AICAR-phosphate | cytosol | 5.3.1.16 | SHEW_RS11415 | -
Imidazole-glycerol-3-phosphate synthase | L-Glutamine + phosphoribulosylformimino-AICAR-phosphate => L-Glutamate + 2 H+ + D-erythro-imidazol-glycerol-phosphate + AICAR | cytosol | 2.4.2.-, 4.1.3.-, 4.3.2.10 | SHEW_RS11420 and SHEW_RS11410 | -
D-erythro-1-(Imidazol-4-yl)glycerol 3-phosphate hydro-lyase | D-erythro-imidazol-glycerol-phosphate => H2O + imidazole acetol-phosphate | cytosol | 4.2.1.19 | SHEW_RS11405 | -
L-Histidinol-phosphate phosphohydrolase | H2O + L-histidinol-phosphate => Phosphate + L-Histidinol | cytosol | 3.1.3.15 | SHEW_RS11405 | -
L-Histidinol:NAD+ oxidoreductase | NAD + L-Histidinol <=> NADH + H+ + L-Histidinal | cytosol | 1.1.1.23 | SHEW_RS11395 | -
L-Histidinal:NAD+ oxidoreductase | H2O + NAD + L-Histidinal => NADH + 2 H+ + L-Histidine | cytosol | 1.1.1.23 | SHEW_RS11395 | -
L-histidine ammonia-lyase (urocanate-forming) | L-Histidine => NH3 + Urocanate | cytosol | 4.3.1.3 | SHEW_RS11805 and SHEW_RS19465 | -
4,5-Dihydro-4-oxo-5-imidazolepropanoate hydro-lyase | H+ + 4-Imidazolone-5-propanoate <=> H2O + Urocanate | cytosol | 4.2.1.49 | SHEW_RS19470 | -
4-imidazolone-5-propanoate amidohydrolase | H2O + H+ + 4-Imidazolone-5-propanoate => N-Formimino-L-glutamate | cytosol | 3.5.2.7 | SHEW_RS19480 | -
Imidazole acetaldehyde:NAD+ oxidoreductase | H2O + NAD + Imidazole acetaldehyde => NADH + 2 H+ + 4-Imidazoleacetate | cytosol | 1.2.1.3 | SHEW_RS16050 and SHEW_RS18515 | -

Subsystem: Histidine metabolism